One subsystem of Path2Models BMID000000141447, a genome-scale metabolic model of Clostridium acetobutylicum (strain ATCC 824 / DSM 792 / JCM 1419 / LMG 5710 / VKM B-1787): 11 reactions and 12 genes.
The model assigns no subsystems; reactions are grouped by the KEGG pathway of their KEGG reaction, so a group may be only a fragment of its pathway. Arrows are two-way because the pipeline did not curate directions.

1. ATP:FMN adenylyltransferase, EC 2.7.7.2
   H(+) + ATP + flavin mononucleotide <=> diphosphate(3-) + FAD  (intracellular)
   Genes: CA_C1806 or MetaCyc_GJIH_1855_MONOMER

2. GTP 7,8-8,9-dihydrolase (diphosphate-forming), EC 3.5.4.25
   3 H2O + GTP <=> 2 H(+) + diphosphate(3-) + formate + 2,5-diamino-4-hydroxy-6-(5-phosphonatoribosylamino)pyrimidine(3-)  (intracellular)
   Genes: CA_C0592 or MetaCyc_GJIH_633_MONOMER

3. 2,5-Diamino-6-hydroxy-4-(5-phosphoribosylamino)-pyrimidine 2-aminohydrolase, EC 3.5.4.26
   H(+) + H2O + 2,5-diamino-4-hydroxy-6-(5-phosphonatoribosylamino)pyrimidine(3-) <=> NH4(+) + 5-amino-6-(5-phospho-D-ribosylamino)uracil  (intracellular)
   Genes: CA_C0590 or MetaCyc_GJIH_631_MONOMER

4. 5-amino-6-(5-phosphoribitylamino)uracil:NADP+ 1'-oxidoreductase, EC 1.1.1.193
   H(+) + 5-amino-6-(5-phospho-D-ribosylamino)uracil + NADPH <=> 5-amino-6-(5-phospho-D-ribitylamino)uracil + NADP(+)  (intracellular)
   Genes: CA_C0590 or MetaCyc_GJIH_631_MONOMER

5. R07280, EC 3.1.3.-
   5-amino-6-(D-ribitylamino)uracil + phosphate <=> 5-amino-6-(5-phospho-D-ribitylamino)uracil + H2O  (intracellular)

6. D-ribulose 5-phosphate formate-lyase (L-3,4-dihydroxybutan-2-one 4-phosphate-forming), EC 4.1.99.12
   H(+) + 1-deoxy-L-glycero-tetrulose 4-phosphate + formate <=> D-ribulose 5-phosphate(2-)  (intracellular)
   Genes: CA_C0592 or MetaCyc_GJIH_633_MONOMER

7. ATP:riboflavin 5'-phosphotransferase, EC 2.7.1.26
   H(+) + flavin mononucleotide + ADP <=> riboflavin + ATP  (intracellular)
   Genes: CA_C1806 or MetaCyc_GJIH_1855_MONOMER

8. 6,7-Dimethyl-8-(1-D-ribityl)lumazine:6,7-dimethyl-8-(1-D-ribityl)lumazine 2,3-butanediyltransferase, EC 2.5.1.9
   H(+) + riboflavin + 5-amino-6-(D-ribitylamino)uracil <=> H(+) + 2 6,7-dimethyl-8-(1-D-ribityl)lumazine  (intracellular)
   Genes: CA_C0591 or MetaCyc_GJIH_632_MONOMER

9. 5-amino-6-(D-ribitylamino)uracil butanedionetransferase, EC 2.5.1.78, 2.5.1.9
   H(+) + 6,7-dimethyl-8-(1-D-ribityl)lumazine + 2 H2O + phosphate <=> H(+) + 1-deoxy-L-glycero-tetrulose 4-phosphate + 5-amino-6-(D-ribitylamino)uracil  (intracellular)
   Genes: CA_C0593 or MetaCyc_GJIH_634_MONOMER

10. CTP:riboflavin 5'-phosphotransferase, EC 2.7.1.161
   H(+) + CDP + flavin mononucleotide <=> riboflavin + CTP(3-)  (intracellular)
   Genes: CA_C1806

11. FMNH2:NAD+ oxidoreductase, EC 1.5.1.-, 1.5.1.29, 1.5.1.39, 1.5.1.41, 1.5.1.42
   2 H(+) + NADH(2-) + flavin mononucleotide <=> FMNH2 + NAD(+)  (intracellular)
   Genes: MetaCyc_GJIH_1091_MONOMER or MetaCyc_GJIH_2876_MONOMER

Subsystem: Riboflavin metabolism